One subsystem of output (mishakula-group/BioEMMA_article), a genome-scale metabolic model of an organism or community that the file does not name: 4 reactions and 5 genes.

1. protoheme ferro-lyase (protoporphyrin-forming), EC 4.98.1.1
   Fe2+ + Protoporphyrin ⇌ 2 H+ + Heme  (cytosol)
   Genes: BJKHBEAE_01276 or BJKHBEAE_02540 or BJKHBEAE_03617

2. Uroporphyrinogen-III carboxy-lyase, EC 4.1.1.37
   4 H+ + UroporphyrinogenIII → 4 CO2 + CoproporphyrinogenIII  (cytosol)
   Genes: BJKHBEAE_04068

3. coproporphyrinogen-III:S-adenosyl-L-methionine oxidoreductase(decarboxylating), EC 1.3.98.3
   2 S-Adenosyl-L-methionine + CoproporphyrinogenIII → 2 CO2 + 2 L-Methionine + ProtoporphyrinogenIX + 2 5'-Deoxyadenosine  (cytosol)
   Genes: BJKHBEAE_03575

4. Uroporphyrinogen I carboxy-lyase, EC 4.1.1.37
   4 H+ + UroporphyrinogenI → 4 CO2 + CoproporphyrinogenI  (cytosol)
   Genes: BJKHBEAE_04068

Subsystem: heme b biosynthesis II (oxygen-independent)